AGORA 1.03 Escherichia sp. 1_1_43: Others
Organism: Escherichia sp. 1_1_43
3 reactions and 2 genes.

reaction | equation | compartment | EC | gene rule | PMID
CRNCDH: Carnityl-CoA dehydratse | L-Carnitinyl-CoA <-> crotonobetainyl-CoA + H2O | cytosol | 4.2.1.149 | 457400.3.peg.115 | -
PRODTHLOX: NADPH protein-disulfide oxidoreductase | NADP+ + Protein dithiol <-> H+ + NADPH + Protein disulfide | cytosol | - | 457400.3.peg.418 | -
RE3351C | 5-Hydroxyisourate + H2O <-> (R)-Allantoin + CO2 | cytosol | - | - | -